Valine, leucine and isoleucine degradation in Bacteroides fluxus (metagenomic species pangenome msp_0336)
Subsystem of Gut microbiome atlas model msp_0336, a genome-scale metabolic model of Bacteroides fluxus (metagenomic species pangenome msp_0336). It holds 20 reactions.
The model file names no subsystems; reactions are grouped by the subsystem or pathway that their identifiers have in BiGG, VMH, KEGG or MetaCyc, so a group may be only a fragment of its pathway.

1. (R)-2-Methyl-3-oxopropanoyl-CoA CoA-carbonylmutase (rxn00602), EC 5.4.99.2
   L-methylmalonyl-CoA <=> Succinyl-CoA  (cytosol)

2. L-Leucine:2-oxoglutarate aminotransferase (rxn00806), EC 2.6.1.42, 2.6.1.6, 2.6.1.67
   2-Oxoglutarate + L-Leucine <=> L-Glutamate + 4MOP  (cytosol)

3. L-Valine:2-oxoglutarate aminotransferase (rxn00903), EC 2.6.1.42, 2.6.1.6
   2-Oxoglutarate + L-Valine <=> L-Glutamate + 3-Methyl-2-oxobutanoate  (cytosol)

4. L-Isoleucine:2-oxoglutarate aminotransferase (rxn01575), EC 2.6.1.42
   2-Oxoglutarate + L-Isoleucine <=> L-Glutamate + 3MOP  (cytosol)

5. rxn07434, EC 1.2.4.4
   TPP + H+ + 3MOP => CO2 + 2-Methyl-1-hydroxybutyl-TPP  (cytosol)

6. rxn07435, EC 1.2.4.4
   Lipoamide + 2-Methyl-1-hydroxybutyl-TPP => TPP + S-(2-Methylbutanoyl)-dihydrolipoamide-E  (cytosol)

7. rxn07430, EC 1.2.4.4
   TPP + H+ + 3-Methyl-2-oxobutanoate => CO2 + 2-Methyl-1-hydroxypropyl-TPP  (cytosol)

8. rxn07431, EC 1.2.4.4
   Lipoamide + 2-Methyl-1-hydroxypropyl-TPP => TPP + S-(2-Methylpropionyl)-dihydrolipoamide  (cytosol)

9. rxn07432, EC 1.2.4.4
   TPP + H+ + 4MOP => CO2 + 3-Methyl-1-hydroxybutyl-TPP  (cytosol)

10. rxn07433, EC 1.2.4.4
   Lipoamide + 3-Methyl-1-hydroxybutyl-TPP => TPP + S-(3-Methylbutanoyl)-dihydrolipoamide-E  (cytosol)

11. (S)-3-methyl-2-oxopentanoate:ferredoxin oxidoreductase(decarboxylating (rxn14109), EC 1.2.7.7
   CoA + 3MOP + 2 Oxidizedferredoxin <=> CO2 + H+ + 2-Methylbutyryl-CoA + 2 Reducedferredoxin  (cytosol)

12. 3-methyl-2-oxobutanoate:ferredoxin oxidoreductase(decarboxylating (rxn13962), EC 1.2.7.7
   CoA + 3-Methyl-2-oxobutanoate + 2 Oxidizedferredoxin <=> CO2 + H+ + Isobutyryl-CoA + 2 Reducedferredoxin  (cytosol)

13. 4-methyl-2-oxopentanoate:ferredoxin oxidoreductase (decarboxylating (rxn14152), EC 1.2.7.7
   CoA + 4MOP + 2 Oxidizedferredoxin <=> CO2 + H+ + Isovaleryl-CoA + 2 Reducedferredoxin  (cytosol)

14. Propanoyl-CoA:carbon-dioxide ligase (ADP-forming) (rxn01355), EC 6.4.1.3
   ATP + Propionyl-CoA + H2CO3 => ADP + Phosphate + H+ + D-methylmalonyl-CoA  (cytosol)

15. (R)-2-Methyl-3-oxopropanoyl-CoA 2-epimerase (rxn01996), EC 5.1.99.1
   L-methylmalonyl-CoA <=> D-methylmalonyl-CoA  (cytosol)

16. 3-Hydroxyisopentyl-CoA hydro-lyase (rxn02888), EC 4.2.1.17
   3-Hydroxyisovaleryl-CoA => H2O + Dimethylacryloyl-CoA  (cytosol)

17. 3-Methylbutanoyl-CoA:(acceptor) 2,3-oxidoreductase (rxn02866), EC 1.3.99.3, 1.3.99.10
   FADH2 + Dimethylacryloyl-CoA => FAD + Isovaleryl-CoA  (cytosol)

18. 3-Methylcrotonoyl-CoA:carbon-dioxide ligase (ADP-forming) (rxn02889), EC 6.4.1.4
   ATP + H2CO3 + Dimethylacryloyl-CoA <=> ADP + Phosphate + H+ + 3-Methylglutaconyl-CoA  (cytosol)

19. (2S,3S)-3-Hydroxy-2-methylbutanoyl-CoA hydro-liase (rxn02934), EC 4.2.1.17
   2-methyl-3-hydroxy-butyryl-CoA <=> H2O + Tiglyl-CoA  (cytosol)

20. (S)-3-Hydroxyisobutyryl-CoA hydro-lyase (rxn02949), EC 4.2.1.17
   H2O + Methacrylyl-CoA <=> (S)-3-Hydroxyisobutyryl-CoA  (cytosol)